TCA cycle I (prokaryotic) in an organism or community that the file does not name
Subsystem of ccme_p (ZOROLOLO/Chroococcidiopsis_GEM), a genome-scale metabolic model of an organism or community that the file does not name. It holds 32 reactions and 13 genes.

1. (S)-malate:NAD+ oxidoreductase (rxn00248_c0), EC 1.1.1.37
   NAD + L-Malate ⇌ H+ + NADH + Oxaloacetate  (cytosol)
   Genes: NZ_CP083761_1_2818

2. acetyl-CoA:oxaloacetate C-acetyltransferase (thioester-hydrolysing) (rxn00256_c0), EC 2.3.3.3, 2.3.3.16, 2.3.3.1
   H2O + Acetyl-CoA + Oxaloacetate → H+ + CoA + Citrate  (cytosol)
   Genes: NZ_CP083761_1_1704

3. citrate hydroxymutase (rxn00973_c0), EC 4.2.1.3
   Citrate ⇌ Isocitrate  (cytosol)
   Genes: NZ_CP083761_1_2860 or NZ_CP083761_1_706

4. Isocitrate:NADP+ oxidoreductase (decarboxylating) (rxn00198_c0), EC 1.1.1.42
   NADP + Isocitrate → CO2 + NADPH + 2-Oxoglutarate  (cytosol)
   Genes: NZ_CP083761_1_91

5. 2-Oxoglutarate dehydrogenase complex (rxn08094_c0), EC 1.8.1.4
   NAD + CoA + 2-Oxoglutarate → CO2 + NADH + Succinyl-CoA  (cytosol)
   Genes: NZ_CP083761_1_1014 or NZ_CP083761_1_2932 or NZ_CP083761_1_4408

6. Succinate:CoA ligase (ADP-forming) (rxn00285_c0), EC 6.2.1.5
   ATP + CoA + Succinate ⇌ Phosphate + ADP + Succinyl-CoA  (cytosol)
   Genes: NZ_CP083761_1_453 and NZ_CP083761_1_454

7. Isocitrate:NADP+ oxidoreductase (decarboxylating) (rxn01387_c0), EC 1.1.1.42
   NADP + Isocitrate ⇌ H+ + NADPH + Oxalosuccinate  (cytosol)
   Genes: NZ_CP083761_1_91

8. oxalosuccinate carboxy-lyase (2-oxoglutarate-forming) (rxn00199_c0), EC 1.1.1.42
   H+ + Oxalosuccinate → CO2 + 2-Oxoglutarate  (cytosol)
   Genes: NZ_CP083761_1_91

9. Isocitrate:NADP+ oxidoreductase (rxn15278_c0), EC 1.1.1.42
   NADP + D-threo-Isocitric acid ⇌ H+ + NADPH + Oxalosuccinate  (cytosol)
   Genes: NZ_CP083761_1_91

10. Isocitrate:NADP+ oxidoreductase (rxn15279_c0), EC 1.1.1.42
   NADP + D-erythro-Isocitric acid ⇌ H+ + NADPH + Oxalosuccinate  (cytosol)
   Genes: NZ_CP083761_1_91

11. isocitrate hydro-lyase (cis-aconitate-forming) (rxn01388_c0), EC 4.2.1.3
   Isocitrate ⇌ H2O + cis-Aconitate  (cytosol)
   Genes: NZ_CP083761_1_2860 or NZ_CP083761_1_706

12. citrate hydro-lyase (cis-aconitate-forming) (rxn00974_c0), EC 4.2.1.3
   Citrate ⇌ H2O + cis-Aconitate  (cytosol)
   Genes: NZ_CP083761_1_2860 or NZ_CP083761_1_706

13. isocitrate hydro-lyase (cis-aconitate-forming) (rxn15280_c0), EC 4.2.1.3
   D-threo-Isocitric acid ⇌ H2O + cis-Aconitate  (cytosol)
   Genes: NZ_CP083761_1_2860 or NZ_CP083761_1_706

14. isocitrate hydro-lyase (cis-aconitate-forming) (rxn15281_c0), EC 4.2.1.3
   D-erythro-Isocitric acid ⇌ H2O + cis-Aconitate  (cytosol)
   Genes: NZ_CP083761_1_2860 or NZ_CP083761_1_706

15. citrate hydroxymutase (rxn15171_c0), EC 4.2.1.3
   Citrate ⇌ D-threo-Isocitric acid  (cytosol)
   Genes: NZ_CP083761_1_2860 or NZ_CP083761_1_706

16. Isocitrate:NADP+ oxidoreductase (decarboxylating) (rxn15022_c0), EC 1.1.1.42
   NADP + D-threo-Isocitric acid → CO2 + NADPH + 2-Oxoglutarate  (cytosol)
   Genes: NZ_CP083761_1_91

17. citrate hydroxymutase (rxn15172_c0), EC 4.2.1.3
   Citrate ⇌ D-erythro-Isocitric acid  (cytosol)
   Genes: NZ_CP083761_1_2860 or NZ_CP083761_1_706

18. Isocitrate:NADP+ oxidoreductase (decarboxylating) (rxn15023_c0), EC 1.1.1.42
   NADP + D-erythro-Isocitric acid → CO2 + NADPH + 2-Oxoglutarate  (cytosol)
   Genes: NZ_CP083761_1_91

19. (S)-Malate:oxygen oxidoreductase (rxn00264_c0), EC 1.1.5.4
   O2 + L-Malate → H2O2 + Oxaloacetate  (cytosol)

20. (S)-malate hydro-lyase (fumarate-forming) (rxn00799_c0), EC 4.2.1.2
   L-Malate ⇌ H2O + Fumarate  (cytosol)
   Genes: NZ_CP083761_1_5305

21. fumarate reductase (rxn08527_c0), EC 1.3.5.1
   Fumarate + Menaquinol 8 → Succinate + Menaquinone 8  (cytosol)
   Genes: NZ_CP083761_1_1651 or NZ_CP083761_1_4861

22. fumarate reductase complex (i.e. FRD, involved in anaerobic respiration, repressed in aerobic respiration) (rxn09272_c0), EC 1.3.5.1
   Succinate + Ubiquinone-8 → Fumarate + Ubiquinol-8  (cytosol)
   Genes: NZ_CP083761_1_1651 or NZ_CP083761_1_4861

23. fumarate reductase (rxn08528_c0), EC 1.3.5.1
   Fumarate + 2-Demethylmenaquinol 8 → Succinate + 2-Demethylmenaquinone 8  (cytosol)
   Genes: NZ_CP083761_1_1651 or NZ_CP083761_1_4861

24. Succinic dehydrogenase (rxn09417_c0), EC 1.3.5.1
   Succinate + Ubiquinone-6 → Fumarate + Ubiquinol-6  (cytosol)
   Genes: NZ_CP083761_1_1651 or NZ_CP083761_1_4861

25. fumarate reductase (rxn10619_c0), EC 1.3.5.1
   Fumarate + Menaquinol6 → Succinate + Menaquinone6  (cytosol)
   Genes: NZ_CP083761_1_1651 or NZ_CP083761_1_4861

26. succinate dehydrogenase (menaquinol 7:0 proton) (rxn13706_c0), EC 1.3.5.1
   Fumarate [cytosol] + mql7 [extracellular space] ⇌ Succinate [cytosol] + Menaquinone 7 [extracellular space]
   Genes: NZ_CP083761_1_1651 or NZ_CP083761_1_4861

27. MDH4 (rxn10985_c0), EC 1.1.5.4
   L-Malate + Menaquinone6 → Oxaloacetate + Menaquinol6  (cytosol)

28. succinate dehydrogenase (methylmenaquinol 7: 0proton) (rxn13707_c0), EC 1.3.5.1
   Fumarate [cytosol] + methymenaquinol 7 [extracellular space] → Succinate [cytosol] + methylmenaquinone 7 [extracellular space]
   Genes: NZ_CP083761_1_1651 or NZ_CP083761_1_4861

29. Malate dehydrogenase (menaquinone 8 as acceptor) (rxn08901_c0), EC 1.1.5.4
   L-Malate + Menaquinone 8 → Oxaloacetate + Menaquinol 8  (cytosol)

30. Itaconate:CoA ligase (ADP-forming) (rxn01731_c0), EC 6.2.1.5
   H+ + ATP + CoA + Itaconate ⇌ Phosphate + ADP + Itaconyl-CoA  (cytosol)
   Genes: NZ_CP083761_1_453 and NZ_CP083761_1_454

31. 3-(3,5-Diiodo-4-hydroxyphenyl)lactate:NAD+ oxidoreductase (rxn02459_c0), EC 1.1.1.37
   NAD + 3-(3,5-Diiodo-4-hydroxyphenyl)lactate ⇌ H+ + NADH + 3,5-Diiodo-4-hydroxyphenylpyruvate  (cytosol)
   Genes: NZ_CP083761_1_2818

32. FAD-dependent malate dehydrogenase (rxn08900_c0), EC 1.1.5.4
   L-Malate + Ubiquinone-8 → Oxaloacetate + Ubiquinol-8  (cytosol)